One subsystem of AGORA2 Salmonella enterica subsp enterica serovar Agona str 53 F 08, a genome-scale metabolic model of Salmonella enterica subsp enterica serovar Agona str 53 F 08, version 2.01: 20 reactions and 30 genes.

1. 3, 4-Dihydroxyphenylethyleneglycol:NAD+ Oxidoreductase, EC 1.1.1.1
   3,4-Dihydroxymandelaldehyde + H+ + NADH ⇌ 3,4-Dihydroxyphenylethyleneglycol + NAD+  (cytosol)
   Genes: WP_000864936.1 or WP_000152567.1 or SA53_RS18050 or SA53_RS25215 or SA53_RS17140

2. 3-Hydroxyphenylacetate,NADH:oxygen oxidoreductase (3-hydroxylating), EC 1.14.13.3
   3-Hydroxyphenylacetate + H+ + NADH + O2 → (3,4-dihydroxyphenyl)acetate + H2O + NAD+  (cytosol)
   Genes: SA53_RS19370

3. 3,4-dihydroxyphenylacetate 2,3-dioxygenase, EC 1.13.11.15
   (3,4-dihydroxyphenyl)acetate + O2 → 5-Carboxymethyl-2-hydroxymuconate semialdehyde + H+  (cytosol)
   Genes: (SA53_RS19390 or WP_000516978.1) or (SA53_RS19390 or WP_000516978.1)

4. 4 carboxy 2 hydroxymuconate 6 semialdehyde dehydrogenase, EC 1.1.1.312
   5-Carboxymethyl-2-hydroxymuconate semialdehyde + H2O + NAD+ → 5-Carboxymethyl-2-hydroxymuconate + 2 H+ + NADH  (cytosol)
   Genes: WP_000723524.1 or SA53_RS19385

5. 5 carboxymethyl 2 hydroxymuconate delta isomerase, EC 5.3.3.10
   5-Carboxymethyl-2-hydroxymuconate ⇌ 5-Carboxy-2-oxohept-3-enedioate  (cytosol)
   Genes: SA53_RS19395

6. 5 carboxy 2 oxohept 3 enedioate decarboxylation, EC 4.1.1.68
   5-Carboxy-2-oxohept-3-enedioate + H+ → 2-Hydroxyhepta-2-4-dienedioate + CO2  (cytosol)
   Genes: SA53_RS19380

7. 2-hydroxyhepta-2,4-diene-1,7-dioate isomerase, EC 4.1.1.68
   2-Hydroxyhepta-2-4-dienedioate ⇌ 2-Oxohept-3-ene-1,7-dioate  (cytosol)
   Genes: WP_000679210.1 or SA53_RS19380

8. 2-oxo-hept-3-ene-1,7-dioate hydratase, EC 4.2.1.-
   2-Oxohept-3-ene-1,7-dioate + H2O → 2,4-Dihydroxyhept-2-enedioate  (cytosol)
   Genes: WP_000884794.1 or SA53_RS19400

9. 2,4-dihydroxyhept-2-ene-1,7-dioic acid aldolase, EC 4.1.2.52
   2,4-Dihydroxyhept-2-enedioate → Pyruvate + Succinic semialdehyde  (cytosol)
   Genes: SA53_RS19405

10. Gentisate:oxygen 1,2-oxidoreductase (decyclizing)
   2,5-dihydroxybenzoate + O2 ⇌ H+ + Maleylpyruvate  (cytosol)
   Genes: WP_001289857.1 or SA53_RS20720

11. 3-Maleylpyruvate cis-trans-isomerase
   Maleylpyruvate ⇌ 3-Fumarylpyruvate  (cytosol)
   Genes: WP_000861341.1 or WP_024141628.1

12. Arogenate dehydrogenase (NAD+), EC 1.3.1.43
   L-Arogenate + NAD+ ⇌ CO2 + NADH + L-tyrosine  (cytosol)
   Genes: 1265676.3.2251_10_23.peg

13. 2-iminoacetate synthase
   S-Adenosyl-L-methionine + NADPH + L-tyrosine ⇌ 5-Deoxyadenosine + H+ + Iminoglycine + L-methionine + NADP+ + p-Cresol  (cytosol)
   Genes: 1265676.3.4680.peg

14. Tyrosine Transaminase, EC 2.6.1.1, 2.6.1.5, 2.6.1.57, 2.6.1.9
   2-Oxoglutarate + L-tyrosine ⇌ 3-(4-hydroxyphenyl)pyruvate + L-glutamate  (cytosol)
   Genes: 1265676.3.2449_21.peg or 1265676.3.2729_21.peg or 1265676.3.3205_20.peg or 1265676.3.3489_16.peg

15. 4-Hydroxyphenylpyruvate:oxygen oxidoreductase (decarboxylating)
   2 3-(4-hydroxyphenyl)pyruvate + O2 → 2 4-hydroxyphenylacetate + 2 CO2  (cytosol)
   Genes: WP_000815324.1

16. 4-hydroxyphenylacetate,nadh[c]:oxygen oxidoreductase (3-hydroxylating), EC 1.14.13.3
   4-hydroxyphenylacetate + H+ + NADH + O2 → (3,4-dihydroxyphenyl)acetate + H2O + NAD+  (cytosol)
   Genes: SA53_RS19370

17. prephenate dehydrogenase, EC 1.3.1.12
   NAD+ + Prephenate → 3-(4-hydroxyphenyl)pyruvate + CO2 + NADH  (cytosol)
   Genes: 1265676.3.2251_10_23.peg

18. PrephenateNADP+ oxidoreductase(decarboxylating), EC 1.3.1.13
   NADP+ + Prephenate → 3-(4-hydroxyphenyl)pyruvate + CO2 + NADPH  (cytosol)
   Genes: SA53_RS16985

19. ATP:[protein]-L-tyrosine O-phosphotransferase (receptor-type)
   ATP + H+ + Protein tyrosine ⇌ Protein Tyrosine Phosphate + ADP  (cytosol)
   Genes: WP_001145339.1

20. Catechol O-Methyltransferase, EC 2.1.1.6
   S-Adenosyl-L-methionine + Tyramine → N-methyltyraminium + S-Adenosyl-L-homocysteine + H+  (cytosol)
   Genes: SA53_RS21485

Genes: 1265676.3.4680.peg, WP_000864936.1, WP_000152567.1, SA53_RS18050, SA53_RS25215, SA53_RS17140, WP_000815324.1, SA53_RS19370, WP_000723524.1, SA53_RS19385, SA53_RS19380, SA53_RS19395, SA53_RS19405, SA53_RS19390, WP_000516978.1, WP_001289857.1, SA53_RS20720, WP_000679210.1, 1265676.3.2251_10_23.peg, WP_000861341.1, WP_024141628.1, WP_000884794.1, SA53_RS19400, SA53_RS16985, WP_001145339.1, SA53_RS21485, 1265676.3.2449_21.peg, 1265676.3.2729_21.peg, 1265676.3.3205_20.peg, 1265676.3.3489_16.peg

Subsystem: Tyrosine metabolism